Pathway: Pyrimidine metabolism - Escherichia coli B REL606
KEGG pathway ebr00240
Organism: Escherichia coli B REL606 (Prokaryotes > Bacteria > Enterobacteria > Escherichia)
Genes are placed on KEGG's reference pathway by orthology. The organism may not use every step.
Class: Metabolism > Nucleotide metabolism

De novo pyrimidine biosynthesis, glutamine (+ PRPP) => UMP (module M00051, complete in this genome)
Step 1: L-Glutamine => Carbamoyl phosphate. 2 ATP + L-Glutamine + HCO3- + H2O <=> 2 ADP + Orthophosphate + L-Glutamate + Carbamoyl phosphate (R00575, EC 6.3.5.5). Catalysed by carbamoyl-phosphate synthase large subunit: carB (ECB_00037); carbamoyl-phosphate synthase small subunit: carA (ECB_00036).
Step 2: Carbamoyl phosphate => N-Carbamoyl-L-aspartate. Carbamoyl phosphate + L-Aspartate <=> Orthophosphate + N-Carbamoyl-L-aspartate (R01397, EC 2.1.3.2). Catalysed by aspartate carbamoyltransferase catalytic subunit: pyrB (ECB_04113); aspartate carbamoyltransferase regulatory subunit: pyrI (ECB_04112).
Step 3: N-Carbamoyl-L-aspartate <=> (S)-Dihydroorotate. (S)-Dihydroorotate + H2O <=> N-Carbamoyl-L-aspartate (R01993, EC 3.5.2.3). Catalysed by dihydroorotase: pyrC (ECB_01058).
Step 4: (S)-Dihydroorotate <=> Orotate. (S)-Dihydroorotate + Quinone <=> Orotate + Hydroquinone (R01868, EC 1.3.5.2). Catalysed by dihydroorotate dehydrogenase: pyrD (ECB_00949).
Step 5: Orotate + 5-Phospho-alpha-D-ribose 1-diphosphate <=> Orotidine 5'-phosphate. Orotidine 5'-phosphate + Diphosphate <=> Orotate + 5-Phospho-alpha-D-ribose 1-diphosphate (R01870, EC 2.4.2.10). Catalysed by orotate phosphoribosyltransferase: pyrE (ECB_03499).
Step 6: Orotidine 5'-phosphate => UMP. Orotidine 5'-phosphate <=> UMP + CO2 (R00965, EC 4.1.1.23). Catalysed by orotidine-5'-phosphate decarboxylase: pyrF (ECB_01258).

Pyrimidine deoxyribonucleotide biosynthesis, UDP => dTTP (module M00938, complete in this genome)
Step 1: UDP => dUDP. dUDP + Thioredoxin disulfide + H2O <=> Thioredoxin + UDP (R02018, EC 1.17.4.1). Catalysed by ribonucleoside-diphosphate reductase alpha chain: nrdA (ECB_02160), nrdE (ECB_02531); ribonucleoside-diphosphate reductase beta chain: nrdB (ECB_02161), nrdF (ECB_02532).
Step 2: dUDP <=> dUTP. ATP + dUDP <=> ADP + dUTP (R02331, EC 2.7.4.6). Catalysed by nucleoside-diphosphate kinase: ndk (ECB_02410).
Step 3: dUTP => dUMP. dUTP + H2O <=> dUMP + Diphosphate (R02100, EC 3.6.1.23). Catalysed by dUTP diphosphatase: dut (ECB_03497).
Step 4: dUMP => dTMP. dUMP + 5,10-Methylenetetrahydrofolate <=> Dihydrofolate + dTMP (R02101, EC 2.1.1.45). Catalysed by thymidylate synthase: thyA (ECB_02675).
Step 5: dTMP => dTDP. ATP + dTMP <=> ADP + dTDP (R02094, EC 2.7.4.9). Catalysed by dTMP kinase: tmk (ECB_01094).
Step 6: dTDP <=> dTTP. ATP + dTDP <=> ADP + dTTP (R02093, EC 2.7.4.6). Catalysed by nucleoside-diphosphate kinase: ndk.

Pyrimidine ribonucleotide biosynthesis, UMP => UDP/UTP,CDP/CTP (module M00052, complete in this genome)
Step 1: UMP <=> UDP. ATP + UMP <=> ADP + UDP (R00158, EC 2.7.4.22). Catalysed by uridylate kinase: pyrH (ECB_00169).
Step 2: UDP <=> UTP. ATP + UDP <=> ADP + UTP (R00156, EC 2.7.4.6). Catalysed by nucleoside-diphosphate kinase: ndk.
Step 3: UTP => CTP. ATP + UTP + Ammonia <=> ADP + Orthophosphate + CTP (R00571, EC 6.3.4.2). Catalysed by CTP synthase: pyrG (ECB_02625). Alternatively: ATP + UTP + L-Glutamine + H2O <=> ADP + Orthophosphate + CTP + L-Glutamate (R00573, EC 6.3.4.2). Catalysed by CTP synthase: pyrG.
Step 4: CTP <=> CDP. ATP + CDP <=> ADP + CTP (R00570, EC 2.7.4.6). Catalysed by nucleoside-diphosphate kinase: ndk.

Pyrimidine degradation, uracil => 3-hydroxypropanoate (module M00939, complete in this genome)
Step 1: Uracil => (Z)-3-Ureidoacrylate peracid. Uracil + Reduced FMN + Oxygen <=> (Z)-3-Ureidoacrylate peracid + FMN (R09936, EC 1.14.99.46). Catalysed by pyrimidine oxygenase: ycdM (ECB_01015); flavin reductase: ycdH (ECB_01010).
Step 2: (Z)-3-Ureidoacrylate peracid => (Z)-3-Peroxyaminoacrylate. (Z)-3-Ureidoacrylate peracid + H2O <=> (Z)-3-Peroxyaminoacrylate + Carbamate (R09947, EC 3.5.1.110). Catalysed by ureidoacrylate peracid hydrolase: ycdL (ECB_01014).
Step 3: (Z)-3-Peroxyaminoacrylate <=> Aminoacrylate (R09982). Catalysed by aminoacrylate peracid reductase: ycdK (ECB_01013).
Step 4: Aminoacrylate => 3-Oxopropanoate. Aminoacrylate + H2O <=> 3-Oxopropanoate + Ammonia (R09983, EC 3.5.1.-). Catalysed by aminoacrylate hydrolase: ycdJ (ECB_01012).
Step 5: 3-Oxopropanoate => 3-Hydroxypropanoate. 3-Hydroxypropanoate + NADP+ <=> 3-Oxopropanoate + NADPH + H+ (R09289, EC 1.1.1.-). Catalysed by 3-hydroxypropanoate dehydrogenase: ycdI (ECB_01011); 3-hydroxy acid dehydrogenase / malonic semialdehyde reductase: ydfG (ECB_01498).

Deoxyribonucleotide biosynthesis, ADP/GDP/CDP/UDP => dATP/dGTP/dCTP/dUTP (module M00053, complete in this genome)
Step 1: ADP => dADP. dADP + Thioredoxin disulfide + H2O <=> Thioredoxin + ADP (R02017, EC 1.17.4.1). Catalysed by ribonucleoside-diphosphate reductase alpha chain: nrdA, nrdE; ribonucleoside-diphosphate reductase beta chain: nrdB, nrdF.
Step 2: dADP => dATP. ATP + dADP <=> ADP + dATP (R01137, EC 2.7.4.6). Catalysed by nucleoside-diphosphate kinase: ndk.
Step 3: New starting compound: GDP => dGDP. dGDP + Thioredoxin disulfide + H2O <=> GDP + Thioredoxin (R02019, EC 1.17.4.1). Catalysed by ribonucleoside-diphosphate reductase alpha chain: nrdA, nrdE; ribonucleoside-diphosphate reductase beta chain: nrdB, nrdF.
Step 4: dGDP => dGTP. ATP + dGDP <=> ADP + dGTP (R01857, EC 2.7.4.6). Catalysed by nucleoside-diphosphate kinase: ndk.
Step 5: New starting compound: CDP => dCDP. dCDP + Thioredoxin disulfide + H2O <=> Thioredoxin + CDP (R02024, EC 1.17.4.1). Catalysed by ribonucleoside-diphosphate reductase alpha chain: nrdA, nrdE; ribonucleoside-diphosphate reductase beta chain: nrdB, nrdF.
Step 6: dCDP <=> dCTP. ATP + dCDP <=> ADP + dCTP (R02326, EC 2.7.4.6). Catalysed by nucleoside-diphosphate kinase: ndk.
Step 7: New starting compound: UDP => dUDP. Reaction R02018 (nrdA, nrdE, nrdB, nrdF), as in step 1 of module M00938.
Step 8: dUDP <=> dUTP. Reaction R02331 (ndk), as in step 2 of module M00938.

Pyrimidine degradation, uracil => beta-alanine, thymine => 3-aminoisobutanoate (module M00046, partly present)
Step 1: Uracil <=> 5,6-Dihydrouracil. 5,6-Dihydrouracil + NAD+ <=> Uracil + NADH + H+ (R00977, EC 1.3.1.1). Catalysed by dihydropyrimidine dehydrogenase (NAD+) subunit PreT: yeiT (ECB_02075); dihydropyrimidine dehydrogenase (NAD+) subunit PreA: yeiA (ECB_02076).
Step 2: 5,6-Dihydrouracil <=> 3-Ureidopropionate. 5,6-Dihydrouracil + H2O <=> 3-Ureidopropionate (R02269, EC 3.5.2.2). Catalysed by dihydropyrimidinase: ygeZ (ECB_02706).
Step 3: 3-Ureidopropionate => beta-Alanine. Reaction R00905. No gene is listed for this step.
Step 4: New starting compound: Thymine <=> (R)-5,6-Dihydrothymine. (R)-5,6-Dihydrothymine + NAD+ <=> Thymine + NADH + H+ (R11026, EC 1.3.1.1). Catalysed by dihydropyrimidine dehydrogenase (NAD+) subunit PreT: yeiT; dihydropyrimidine dehydrogenase (NAD+) subunit PreA: yeiA.
Step 5: (R)-5,6-Dihydrothymine <=> (R)-3-Ureidoisobutyrate. (R)-5,6-Dihydrothymine + H2O <=> (R)-3-Ureidoisobutyrate (R03055, EC 3.5.2.2). Catalysed by dihydropyrimidinase: ygeZ.
Step 6: (R)-3-Ureidoisobutyrate => (R)-3-Amino-2-methylpropanoate. Reaction R04666. No gene is listed for this step.

Further reactions
* Uracil => UMP. UMP + Diphosphate <=> Uracil + 5-Phospho-alpha-D-ribose 1-diphosphate (R00966, EC 2.4.2.9). Catalysed by uracil phosphoribosyltransferase: upp (ECB_02390).
* UMP => Uridine. UMP + H2O <=> Uridine + Orthophosphate (R00963, EC 3.1.3.5, 3.1.3.-). Catalysed by 5'-nucleotidase: nagD (ECB_00632); 5'/3'-nucleotidase: surE (ECB_02594); pyrimidine 5'-nucleotidase: yjjG (ECB_04249); 5'-nucleotidase / UDP-sugar diphosphatase: ushA (ECB_00431).
* Uridine => UMP. ATP + Uridine <=> ADP + UMP (R00964, EC 2.7.1.48). Catalysed by uridine kinase: udk (ECB_01972).
* Uracil <=> Pseudouridine 5'-phosphate. Uracil + D-Ribose 5-phosphate <=> Pseudouridine 5'-phosphate + H2O (R01055, EC 4.2.1.70). Catalysed by pseudouridylate synthase: yeiN (ECB_02094).
* UMP => Uracil. UMP + H2O <=> Uracil + D-Ribose 5-phosphate (R12955, EC 3.2.2.10). Catalysed by pyrimidine/purine-5'-nucleotide nucleosidase: ygdH (ECB_02640).
* Uridine => UMP. UTP + Uridine <=> UDP + UMP (R00967). Catalysed by uridine kinase: udk.
* Uridine => UMP. GTP + Uridine <=> GDP + UMP (R00968, EC 2.7.1.48). Catalysed by uridine kinase: udk.
* Uridine => UMP. ITP + Uridine <=> IDP + UMP (R00970). Catalysed by uridine kinase: udk.
* Uridine => Uracil. Uridine + H2O <=> Uracil + D-Ribose (R01080, EC 3.2.2.8). Catalysed by pyrimidine-specific ribonucleoside hydrolase: rihA (ECB_00617); ribosylpyrimidine nucleosidase: rihB (ECB_02091); non-specific riboncleoside hydrolase: rihC (ECB_00034).
* Uridine <=> Uracil. Uridine + Orthophosphate <=> Uracil + alpha-D-Ribose 1-phosphate (R01876, EC 2.4.2.2, 2.4.2.3). Catalysed by uridine phosphorylase: udp (ECB_03718); purine/pyrimidine-nucleoside phosphorylase: yaiE (ECB_00338).
* Uridine => UMP. dGTP + Uridine <=> dGDP + UMP (R01880). Catalysed by uridine kinase: udk.
* Uridine => UMP. dTTP + Uridine <=> dTDP + UMP (R02097). Catalysed by uridine kinase: udk.
* Uridine => UMP. dCTP + Uridine <=> dCDP + UMP (R02327). Catalysed by uridine kinase: udk.
* Uridine => UMP. dUTP + Uridine <=> dUDP + UMP (R02332). Catalysed by uridine kinase: udk.
* dUMP => dUDP. ATP + dUMP <=> ADP + dUDP (R02098, EC 2.7.4.9). Catalysed by dTMP kinase: tmk.
* dUMP => Deoxyuridine. dUMP + H2O <=> Deoxyuridine + Orthophosphate (R02102, EC 3.1.3.5, 3.1.3.89, 3.1.3.-). Catalysed by 5'-nucleotidase: nagD; 5'/3'-nucleotidase: surE; 5'-deoxynucleotidase: yfbR (ECB_02216); pyrimidine 5'-nucleotidase: yjjG; 5'-nucleotidase / UDP-sugar diphosphatase: ushA.
* Deoxyuridine => dUMP. ATP + Deoxyuridine <=> ADP + dUMP (R02099, EC 2.7.1.21). Catalysed by thymidine kinase: tdk (ECB_01214).
* Deoxyuridine <=> Uracil. Deoxyuridine + Orthophosphate <=> Uracil + 2-Deoxy-D-ribose 1-phosphate (R02484, EC 2.4.2.3, 2.4.2.4). Catalysed by uridine phosphorylase: udp; thymidine phosphorylase: deoA (ECB_04258).
* dTMP => Thymidine. dTMP + H2O <=> Thymidine + Orthophosphate (R01569, EC 3.1.3.5, 3.1.3.89, 3.1.3.-). Catalysed by 5'-nucleotidase: nagD; 5'/3'-nucleotidase: surE; 5'-deoxynucleotidase: yfbR; pyrimidine 5'-nucleotidase: yjjG; 5'-nucleotidase / UDP-sugar diphosphatase: ushA.
* Thymidine => dTMP. ATP + Thymidine <=> ADP + dTMP (R01567, EC 2.7.1.21). Catalysed by thymidine kinase: tdk.
* dTMP => Thymine. dTMP + H2O <=> Thymine + 2-Deoxy-D-ribose 1-phosphate (R12956, EC 3.2.2.10). Catalysed by pyrimidine/purine-5'-nucleotide nucleosidase: ygdH.
* Thymidine <=> Thymine + 2-Deoxy-D-ribose 1-phosphate. Thymidine + Orthophosphate <=> Thymine + 2-Deoxy-D-ribose 1-phosphate (R01570, EC 2.4.2.2, 2.4.2.4). Catalysed by thymidine phosphorylase: deoA; purine/pyrimidine-nucleoside phosphorylase: yaiE.
* dTTP => dTMP. dTTP + H2O <=> dTMP + Diphosphate (R11323, EC 3.6.1.9, 3.6.1.-). Catalysed by nucleoside triphosphate diphosphatase: mazG (ECB_02626); nucleoside triphosphate pyrophosphatase: yhdE (ECB_03107).
* Ureidoacrylate => Aminoacrylate + Carbamate. Ureidoacrylate + H2O <=> Aminoacrylate + Carbamate (R09980, EC 3.5.1.110). Catalysed by ureidoacrylate peracid hydrolase: ycdL.
* UTP => UMP. UTP + H2O <=> UMP + Diphosphate (R00662, EC 3.6.1.9, 3.6.1.-). Catalysed by nucleoside triphosphate diphosphatase: mazG; nucleoside triphosphate pyrophosphatase: yhdE; UTP pyrophosphatase: ygjP (ECB_02954).
* UTP => dUTP. UTP + Formate <=> dUTP + CO2 + H2O (R11635, EC 1.1.98.6). Catalysed by ribonucleoside-triphosphate reductase (formate): nrdD (ECB_04106).
* CTP => CMP. CTP + H2O <=> CMP + Diphosphate (R00515, EC 3.6.1.65, 3.6.1.9, 3.6.1.-). Catalysed by nucleoside triphosphate diphosphatase: mazG; nucleoside triphosphate pyrophosphatase: yhdE; (d)CTP diphosphatase: nudG (ECB_01728).
* CMP => Cytosine. CMP + H2O <=> Cytosine + D-Ribose 5-phosphate (R00510, EC 3.2.2.10). Catalysed by pyrimidine/purine-5'-nucleotide nucleosidase: ygdH.
* Cytosine => Uracil. Cytosine + H2O <=> Uracil + Ammonia (R00974, EC 3.5.4.1). Catalysed by cytosine/creatinine deaminase: codA (ECB_00291).
* Cytosine <=> Cytidine. Cytidine + Orthophosphate <=> Cytosine + alpha-D-Ribose 1-phosphate (R02296, EC 2.4.2.2). Catalysed by purine/pyrimidine-nucleoside phosphorylase: yaiE.
* Cytidine => CMP. ATP + Cytidine <=> ADP + CMP (R00513, EC 2.7.1.48). Catalysed by uridine kinase: udk.
* CMP => Cytidine. CMP + H2O <=> Cytidine + Orthophosphate (R00511, EC 3.1.3.5, 3.1.3.-). Catalysed by 5'-nucleotidase: nagD; 5'/3'-nucleotidase: surE; pyrimidine 5'-nucleotidase: yjjG; 5'-nucleotidase / UDP-sugar diphosphatase: ushA.
* Cytidine => CMP. UTP + Cytidine <=> UDP + CMP (R00516). Catalysed by uridine kinase: udk.
* CMP <=> CDP. ATP + CMP <=> ADP + CDP (R00512, EC 2.7.4.25). Catalysed by CMP/dCMP kinase: cmk (ECB_00914).
* dCTP => dCMP. dCTP + H2O <=> dCMP + Diphosphate (R01668, EC 3.6.1.65). Catalysed by (d)CTP diphosphatase: nudG.
* dCMP => Deoxycytidine. dCMP + H2O <=> Deoxycytidine + Orthophosphate (R01664, EC 3.1.3.5, 3.1.3.89, 3.1.3.-). Catalysed by 5'-nucleotidase: nagD; 5'/3'-nucleotidase: surE; 5'-deoxynucleotidase: yfbR; pyrimidine 5'-nucleotidase: yjjG; 5'-nucleotidase / UDP-sugar diphosphatase: ushA.
* dCMP <=> dCDP. ATP + dCMP <=> ADP + dCDP (R01665, EC 2.7.4.25). Catalysed by CMP/dCMP kinase: cmk.
* 2'-Deoxy-5-hydroxymethylcytidine-5'-diphosphate => 2'-Deoxy-5-hydroxymethylcytidine-5'-triphosphate. 2'-Deoxy-5-hydroxymethylcytidine-5'-diphosphate + ATP <=> 2'-Deoxy-5-hydroxymethylcytidine-5'-triphosphate + ADP (R00139, EC 2.7.4.6). Catalysed by nucleoside-diphosphate kinase: ndk.
* Deoxycytidine => Deoxyuridine. Deoxycytidine + H2O <=> Deoxyuridine + Ammonia (R02485, EC 3.5.4.5). Catalysed by cytidine deaminase: cdd (ECB_02072).
* dCTP => dUTP. dCTP + H2O <=> dUTP + Ammonia (R02325, EC 3.5.4.13). Catalysed by dCTP deaminase: dcd (ECB_01971).
* Cytidine => CMP. GTP + Cytidine <=> GDP + CMP (R00517, EC 2.7.1.48). Catalysed by uridine kinase: udk.
* Cytidine => CMP. dATP + Cytidine <=> dADP + CMP (R01548). Catalysed by uridine kinase: udk.
* Cytidine => Uridine. Cytidine + H2O <=> Uridine + Ammonia (R01878, EC 3.5.4.5). Catalysed by cytidine deaminase: cdd.
* Cytidine => CMP. dGTP + Cytidine <=> dGDP + CMP (R02091). Catalysed by uridine kinase: udk.
* Cytidine => Cytosine. Cytidine + H2O <=> Cytosine + D-Ribose (R02137, EC 3.2.2.8). Catalysed by pyrimidine-specific ribonucleoside hydrolase: rihA; ribosylpyrimidine nucleosidase: rihB; non-specific riboncleoside hydrolase: rihC.
* Cytidine => CMP. dCTP + Cytidine <=> dCDP + CMP (R02371). Catalysed by uridine kinase: udk.
* Cytidine => CMP. dUTP + Cytidine <=> dUDP + CMP (R02372). Catalysed by uridine kinase: udk.
* CTP => dCTP. CTP + Formate <=> dCTP + CO2 + H2O (R11636, EC 1.1.98.6). Catalysed by ribonucleoside-triphosphate reductase (formate): nrdD.
* 5-Methylcytosine => Thymine. 5-Methylcytosine + H2O <=> Thymine + Ammonia (R01411, EC 3.5.4.1). Catalysed by cytosine/creatinine deaminase: codA.
* Pseudouridine => Pseudouridine 5'-phosphate. ATP + Pseudouridine <=> ADP + Pseudouridine 5'-phosphate (R03315, EC 2.7.1.83). Catalysed by pseudouridine kinase: yeiC (ECB_02095).
* 2',3'-Cyclic UMP => 3'-UMP. 2',3'-Cyclic UMP + H2O <=> 3'-UMP (R03538, EC 3.1.4.16). Catalysed by 2',3'-cyclic-nucleotide 2'-phosphodiesterase / 3'-nucleotidase: cpdB (ECB_04085).
* 3'-UMP => Uridine. 3'-UMP + H2O <=> Uridine + Orthophosphate (R01877, EC 3.1.3.6). Catalysed by 2',3'-cyclic-nucleotide 2'-phosphodiesterase / 3'-nucleotidase: cpdB; 5'/3'-nucleotidase: surE.
* 2',3'-Cyclic CMP => 3'-CMP. 2',3'-Cyclic CMP + H2O <=> 3'-CMP (R03929, EC 3.1.4.16). Catalysed by 2',3'-cyclic-nucleotide 2'-phosphodiesterase / 3'-nucleotidase: cpdB.
* 3'-CMP => Cytidine. 3'-CMP + H2O <=> Cytidine + Orthophosphate (R02370, EC 3.1.3.6). Catalysed by 2',3'-cyclic-nucleotide 2'-phosphodiesterase / 3'-nucleotidase: cpdB; 5'/3'-nucleotidase: surE.

Compounds on the reference map, across all species
UDP; DNA; RNA; CMP; CTP; L-Glutamine; UTP; Urea; beta-Alanine; UMP; Uracil; CDP; 5-Phospho-alpha-D-ribose 1-diphosphate; Carbamoyl phosphate; Thymine; Thymidine; 3-Oxopropanoate; dCMP; Orotate; Uridine; (S)-Dihydroorotate; dTDP; dTMP; dUMP; Cytosine; Malonate; 5,6-Dihydrouracil; N-Carbamoyl-L-aspartate; dCTP; dTTP; dUTP; Cytidine; Deoxyuridine; 2-Deoxy-D-ribose 1-phosphate; dCDP; Barbiturate; Deoxycytidine; 3',5'-Cyclic CMP; 3-Hydroxypropanoate; Orotidine 5'-phosphate; Pseudouridine 5'-phosphate; (R)-3-Amino-2-methylpropanoate; dUDP; 3'-UMP; Carbamate; Pseudouridine; Methylmalonate; 2',3'-Cyclic CMP; 2',3'-Cyclic UMP; 5-Methylcytosine; 3-Ureidopropionate; 5-Hydroxymethyldeoxycytidylate; 5-Methylbarbiturate; 3'-CMP; P1,P4-Bis(5'-uridyl) tetraphosphate; 2'-Deoxy-5-hydroxymethylcytidine-5'-diphosphate; 2'-Deoxy-5-hydroxymethylcytidine-5'-triphosphate; 3-Oxo-3-ureidopropanoate; (Z)-3-Ureidoacrylate peracid; (Z)-3-Peroxyaminoacrylate; Aminoacrylate; Ureidoacrylate; 3-Oxo-3-ureidoisobutyrate; (R)-5,6-Dihydrothymine; (R)-3-Ureidoisobutyrate; 3',5'-Cyclic UMP

Modules complete in this genome
* De novo pyrimidine biosynthesis, glutamine (+ PRPP) => UMP (M00051)
* Pyrimidine ribonucleotide biosynthesis, UMP => UDP/UTP,CDP/CTP (M00052)
* Deoxyribonucleotide biosynthesis, ADP/GDP/CDP/UDP => dATP/dGTP/dCTP/dUTP (M00053)
* Pyrimidine deoxyribonucleotide biosynthesis, UDP => dTTP (M00938)
* Pyrimidine degradation, uracil => 3-hydroxypropanoate (M00939)

Related pathways
* Pentose phosphate pathway; Arginine biosynthesis; Alanine, aspartate and glutamate metabolism; Valine, leucine and isoleucine degradation; beta-Alanine metabolism
